AGORA2 Klebsiella pneumoniae subsp pneumoniae KPNIH16: Glycolysis/gluconeogenesis
Organism: Klebsiella pneumoniae subsp pneumoniae KPNIH16
37 reactions and 97 genes.
Reactions are grouped by the subsystem they have in other AGORA2 strains.

1. 6-phospho-beta-glucosidase (6PHBG), EC 3.2.1.86
   H2O + Salicin 6-phosphate => 2-(Hydroxymethyl)phenol + D-Glucose 6-phosphate  (cytoplasm)
   Genes: WP_002916322.1 or WP_002912837.1 or KPNIH16_RS13110 or WP_002914881.1 or KPNIH16_RS26025 or KPNIH16_RS12335 or WP_002914970.1 or KPNIH16_RS05760 or WP_002901977.1 or KPNIH16_RS22480 or WP_004148093.1 or WP_002895865.1 or WP_002886908.1 or KPNIH16_RS18150 or WP_002913829.1 or KPNIH16_RS27235

2. alpha-D-Glucose 6-phosphate ketol-isomerase (G6PI), EC 5.3.1.9
   D-Glucose 6-phosphate <=> beta-D-glucose 6-phosphate  (cytoplasm)
   Genes: KPNIH16_RS10660 or WP_002884631.1

3. beta-D-Glucose 6-phosphate ketol-isomerase (G6PI3), EC 5.3.1.9
   beta-D-glucose 6-phosphate <=> D-Fructose 6-phosphate  (cytoplasm)
   Genes: KPNIH16_RS10660 or WP_002884631.1

4. Phosphofructokinase (PFK), EC 2.7.1.11
   ATP + D-Fructose 6-phosphate => ADP + D-Fructose 1,6-bisphosphate + H+  (cytoplasm)
   Genes: 1128950.3.2588_23.peg or 1128950.3.3761_22.peg or 1128950.3.3792_22.peg

5. Fructose-Bisphosphate Aldolase (FBA), EC 4.1.2.13
   D-Fructose 1,6-bisphosphate <=> Dihydroxyacetone phosphate + Glyceraldehyde 3-phosphate  (cytoplasm)
   Genes: 1128950.3.1956_5.peg or 1128950.3.44_4.peg or 1128950.3.879_5.peg

6. Triose-Phosphate Isomerase (TPI), EC 5.3.1.1
   Dihydroxyacetone phosphate <=> Glyceraldehyde 3-phosphate  (cytoplasm)
   Genes: 1128950.3.4201_45.peg

7. Glyceraldehyde-3-Phosphate Dehydrogenase (GAPD), EC 1.2.1.12, 1.2.1.59
   Glyceraldehyde 3-phosphate + NAD+ + phosphate <=> 3-Phospho-D-glyceroyl phosphate + H+ + NADH  (cytoplasm)

8. Acylphosphatase (ACYP), EC 3.6.1.7
   3-Phospho-D-glyceroyl phosphate + H2O => 3-Phospho-D-glycerate + H+ + phosphate  (cytoplasm)
   Genes: KPNIH16_RS06655

9. Phosphoglycerate Kinase (PGK), EC 2.7.2.3
   3-Phospho-D-glycerate + ATP <=> 3-Phospho-D-glyceroyl phosphate + ADP  (cytoplasm)
   Genes: 1128950.3.1957_30.peg

10. D-Glyceraldehyde-3-phosphate:NADP+ oxidoreductase(phosphorylating) (GAPD_NADP), EC 1.2.1.13, 1.2.1.59
   Glyceraldehyde 3-phosphate + NADP+ + phosphate <=> 3-Phospho-D-glyceroyl phosphate + H+ + NADPH  (cytoplasm)
   Genes: 1128950.3.1540_12.peg

11. Phosphoglycerate Mutase (PGM), EC 5.4.2.1, 5.4.2.11, 5.4.2.12
   D-Glycerate 2-phosphate <=> 3-Phospho-D-glycerate  (cytoplasm)
   Genes: 1128950.3.1131_33.peg or 1128950.3.1457_33.peg or 1128950.3.3872_33.peg or 1128950.3.4361_34.peg

12. Fructose-Bisphosphatase (FBP), EC 3.1.3.11
   D-Fructose 1,6-bisphosphate + H2O => D-Fructose 6-phosphate + phosphate  (cytoplasm)
   Genes: 1128950.3.3169_8.peg or 1128950.3.4197_10.peg

13. Glucose-6-Phosphate Isomerase (PGI), EC 5.3.1.9
   D-Glucose 6-phosphate <=> D-Fructose 6-phosphate  (cytoplasm)
   Genes: 1128950.3.3484_27.peg

14. Phosphoglucomutase (PGMT), EC 5.4.2.2, 5.4.2.5, 5.4.2.8
   D-Glucose 1-phosphate <=> D-Glucose 6-phosphate  (cytoplasm)
   Genes: KPNIH16_RS21825

15. Salicin 6 phosphate glucohydrolase (6PHBG2), EC 3.2.1.86
   H2O + Salicin 6-phosphate => 2-(Hydroxymethyl)phenol + beta-D-glucose 6-phosphate  (cytoplasm)
   Genes: KPNIH16_RS19255 or KPNIH16_RS27235 or WP_002913829.1 or WP_002886908.1 or KPNIH16_RS18150 or WP_004148093.1 or WP_002895865.1 or KPNIH16_RS22480 or KPNIH16_RS05760 or WP_002901977.1 or WP_002914881.1 or KPNIH16_RS26025 or KPNIH16_RS12335 or WP_002914970.1 or WP_002916322.1 or WP_002912837.1 or KPNIH16_RS13110 or WP_002886908.1 or KPNIH16_RS18150 or WP_004148093.1 or WP_002895865.1 or WP_002913829.1 or KPNIH16_RS27235 or WP_002914970.1 or WP_002914881.1 or KPNIH16_RS12335 or KPNIH16_RS26025 or KPNIH16_RS13110 or WP_002916322.1 or WP_002912837.1 or KPNIH16_RS22480 or WP_002901977.1 or KPNIH16_RS05760

16. Arbutin 6-phosphate glucohydrolase (AB6PGH), EC 3.2.1.86
   Arbutin 6-phosphate + H2O => D-Glucose 6-phosphate + Hydroquinone  (cytoplasm)
   Genes: KPNIH16_RS22480 or WP_002901977.1 or KPNIH16_RS05760 or WP_002914970.1 or WP_002914881.1 or KPNIH16_RS12335 or KPNIH16_RS26025 or KPNIH16_RS13110 or WP_002916322.1 or WP_002912837.1 or WP_002913829.1 or KPNIH16_RS27235 or WP_002886908.1 or KPNIH16_RS18150 or WP_004148093.1 or WP_002895865.1

17. Arbutin 6-phosphate glucohydrolase (AB6PGH2), EC 3.2.1.86
   Arbutin 6-phosphate + H2O => beta-D-glucose 6-phosphate + Hydroquinone  (cytoplasm)
   Genes: KPNIH16_RS19255 or KPNIH16_RS13110 or WP_002912837.1 or WP_002916322.1 or WP_002914970.1 or KPNIH16_RS12335 or KPNIH16_RS26025 or WP_002914881.1 or WP_002901977.1 or KPNIH16_RS05760 or KPNIH16_RS22480 or WP_004148093.1 or WP_002895865.1 or KPNIH16_RS18150 or WP_002886908.1 or KPNIH16_RS27235 or WP_002913829.1 or KPNIH16_RS05760 or WP_002901977.1 or KPNIH16_RS22480 or WP_002912837.1 or WP_002916322.1 or KPNIH16_RS13110 or KPNIH16_RS12335 or KPNIH16_RS26025 or WP_002914881.1 or WP_002914970.1 or KPNIH16_RS27235 or WP_002913829.1 or WP_002895865.1 or WP_004148093.1 or KPNIH16_RS18150 or WP_002886908.1

18. alcohol dehydrogenase (ethanol) (ALCD2x), EC 1.1.1.1, 1.1.1.71
   Ethanol + NAD+ <=> Acetaldehyde + H+ + NADH  (cytoplasm)
   Genes: KPNIH16_RS12565 or KPNIH16_RS13990 or WP_002886990.1 or WP_002901714.1 or KPNIH16_RS17045 or WP_004151585.1 or KPNIH16_RS04060 or KPNIH16_RS0128630 or WP_002901258.1 or KPNIH16_RS07050 or WP_004151427.1 or WP_004151164.1 or WP_002904422.1 or KPNIH16_RS15070 or KPNIH16_RS15070 or WP_002904422.1 or WP_004151164.1 or WP_004151427.1 or KPNIH16_RS07050 or KPNIH16_RS0128630 or WP_002901258.1 or WP_004151585.1 or KPNIH16_RS04060 or KPNIH16_RS13990 or KPNIH16_RS12565 or WP_002886990.1 or WP_002901714.1 or KPNIH16_RS17045

19. Aldehyde Dehydrogenase (Acetaldehyde, NAD) (ALDD2x), EC 1.2.1.3, 1.2.1.5
   Acetaldehyde + H2O + NAD+ => Acetate + 2 H+ + NADH  (cytoplasm)
   Genes: WP_004152003.1 or WP_004150814.1 or WP_004151568.1 or KPNIH16_RS18945 or KPNIH16_RS18010 or WP_004151035.1 or WP_004151779.1 or WP_004151810.1 or WP_002901243.1 or WP_002915818.1 or KPNIH16_RS04955

20. Acetyl Coenzyme A Synthetase (ACS), EC 6.2.1.1
   Acetate + ATP + CoA => Acetyl-CoA + AMP + Diphosphate  (cytoplasm)
   Genes: WP_002885145.1 or KPNIH16_RS10980

21. pyruvate dehydrogenase (dihydrolipoamide) reversible (PDHbr), EC 2.3.1.12
   S-Acetyldihydrolipoamide + CoA <=> Acetyl-CoA + dihydrolipoamide  (cytoplasm)
   Genes: KPNIH16_RS21115 or KPNIH16_RS22900

22. pyruvate dehydrogenase (dihydrolipoamide dehydrogenase) (PDHc), EC 1.8.1.4
   dihydrolipoamide + NAD+ => H+ + lipoamide + NADH  (cytoplasm)
   Genes: KPNIH16_RS22895 or WP_004151782.1

23. Thiamin diphosphate carboxylase (THMPPC)
   Acetaldehyde + Thiamine diphosphate <=> Hydroxy ethyl Thiamin diphosphate  (cytoplasm)
   Genes: KPNIH16_RS26435 or KPNIH16_RS26435

24. aldehyde dehydrogenase D glyceraldehyde NAD (ALDD8x)
   D-Glyceraldehyde + H2O + NAD+ => D-glycerate + 2 H+ + NADH  (cytoplasm)
   Genes: KPNIH16_RS18945 or WP_004151568.1 or KPNIH16_RS18010 or WP_004152003.1 or WP_004150814.1 or WP_004151035.1 or WP_004151810.1 or WP_004151779.1 or KPNIH16_RS04955 or WP_002915818.1 or WP_002901243.1

25. 6-phospho-beta-glucosidase (BGLA1), EC 3.2.1.86
   6-Phospho-beta-D-glucosyl-(1,4)-D-glucose + H2O => D-Glucose 6-phosphate + D-glucose  (cytoplasm)
   Genes: KPNIH16_RS18150 or WP_002886908.1 or WP_004148093.1 or WP_002895865.1 or KPNIH16_RS27235 or WP_002913829.1 or KPNIH16_RS26025 or KPNIH16_RS12335 or WP_002914881.1 or WP_002914970.1 or WP_002912837.1 or WP_002916322.1 or KPNIH16_RS13110 or KPNIH16_RS22480 or KPNIH16_RS05760 or WP_002901977.1 or KPNIH16_RS05760 or WP_002901977.1 or KPNIH16_RS22480 or WP_002916322.1 or WP_002912837.1 or KPNIH16_RS13110 or WP_002914881.1 or KPNIH16_RS12335 or KPNIH16_RS26025 or WP_002914970.1 or KPNIH16_RS27235 or WP_002913829.1 or WP_004148093.1 or WP_002895865.1 or WP_002886908.1 or KPNIH16_RS18150

26. aldose 1-epimerase (glucose), reversible (GALM1r), EC 5.1.3.3
   beta D-glucose <=> D-glucose  (cytoplasm)
   Genes: KPNIH16_RS22080 or WP_002914015.1 or KPNIH16_RS22095

27. Hexokinase (D-Glucose:ATP) (HEX1), EC 2.7.1.1, 2.7.1.2
   ATP + D-glucose => ADP + D-Glucose 6-phosphate + H+  (cytoplasm)
   Genes: KPNIH16_RS26445 or WP_002913377.1 or KPNIH16_RS09200

28. Enolase (ENO), EC 4.2.1.11
   D-Glycerate 2-phosphate <=> H2O + Phosphoenolpyruvate  (cytoplasm)
   Genes: 1128950.3.1633_3.peg

29. Pyruvate Kinase (PYK), EC 2.7.1.40
   ADP + H+ + Phosphoenolpyruvate => ATP + Pyruvate  (cytoplasm)
   Genes: 1128950.3.2277_36.peg or 1128950.3.2641_36.peg

30. L-Lactate Dehydrogenase (LDH_L), EC 1.1.1.27
   L-lactate + NAD+ <=> H+ + NADH + Pyruvate  (cytoplasm)
   Genes: KPNIH16_RS14010 or KPNIH16_RS06340 or KPNIH16_RS14790 or WP_002904491.1 or KPNIH16_RS06340 or KPNIH16_RS14010 or KPNIH16_RS14790 or WP_002904491.1

31. phosphoenolpyruvate synthase (PPS), EC 2.7.9.2
   ATP + H2O + Pyruvate => AMP + 2 H+ + Phosphoenolpyruvate + phosphate  (cytoplasm)
   Genes: KPNIH16_RS14875 or WP_002909055.1

32. fructose-1-phosphate kinase (FRUK), EC 2.7.1.56
   ATP + D-Fructose 1-phosphate => ADP + D-Fructose 1,6-bisphosphate + H+  (cytoplasm)
   Genes: (unknown gene and (WP_002917970.1 or WP_002912941.1 or KPNIH16_RS27125)) or KPNIH16_RS22085 or WP_002895144.1

33. Glucose-1-phosphatase, irreversible (G1PPi)
   D-Glucose 1-phosphate + H2O => D-glucose + phosphate  (cytoplasm)
   Genes: KPNIH16_RS06765

34. glucose-1-phosphate adenylyltransferase (GLGC), EC 2.7.7.27
   ATP + D-Glucose 1-phosphate + H+ => ADP alpha-D-glucoside(2-) + Diphosphate  (cytoplasm)
   Genes: (KPNIH16_RS17400 or WP_004151409.1) and unknown gene

35. ATPD-glucose 6-phosphotransferase (HEXb), EC 2.7.1.1
   ATP + beta D-glucose => ADP + beta-D-glucose 6-phosphate + H+  (cytoplasm)
   Genes: WP_002913377.1 or KPNIH16_RS09200 or KPNIH16_RS26445

36. 3-Phospho-D-erythronate hydro-lyase (PEHL)
   3-Phospho-D-erythronate <=> H2O + Phosphoenol-4-deoxy-3-tetrulosonate  (cytoplasm)
   Genes: KPNIH16_RS26830 or WP_004151109.1

37. Phosphofructokinase (PFK_2), EC 2.7.1.11
   ATP + D-Tagatose 6-phosphate => ADP + H+ + D-Tagatose 1,6-biphosphate  (cytoplasm)
   Genes: (unknown gene and (KPNIH16_RS27125 or WP_002917970.1 or WP_002912941.1)) or KPNIH16_RS09325 or KPNIH16_RS09170 or WP_002910406.1 or WP_002895144.1 or KPNIH16_RS22085